TYROSINE METABOLISM in an organism or community that the file does not name
Subsystem of AUG25_reduced_model_CF_ZeLa_P6_Bio17 (LewisLabUCSD/iCHO3K), a genome-scale metabolic model of an organism or community that the file does not name. It holds 20 reactions and 33 genes.

- proton + nicotinamide adenine dinucleotide - reduced + 3,4-dihydroxymandelaldehyde <=> nicotinamide adenine dinucleotide + 3,4-dihydroxyphenylethyleneglycol in the cytosol. 3,4-Dihydroxyphenylethyleneglycol:NAD+ oxidoreductase (EC 1.1.1.1), encoded by LOC100760081 or LOC100767633 or Adh5 or LOC100759594 or LOC100767061 or Adh7.
- h2o + nicotinamide adenine dinucleotide phosphate + 3,4-dihydroxymandelaldehyde <=> 2 proton + nicotinamide adenine dinucleotide phosphate - reduced + 3,4-dihydroxymandelate in the cytosol. 3,4-Dihydroxymandelaldehyde:NADP+ oxidoreductase (EC 1.2.1.5), encoded by Aldh3b2 or LOC100755596 or LOC100756470 or LOC100757371.
- proton + 3,4-dihydroxy-l-phenylalanine; L-Dopa => co2 + dopaminium(1+) in the cytosol. 3-Hydroxy-L-tyrosine carboxy-lyase (EC 4.1.1.28), encoded by Ddc.
- proton + o2 + dopaminium(1+) + l-ascorbate => h2o + norepinephrine + dehydroascorbate in the cytosol. dopamine beta-monooxygenase (EC 1.14.17.1), encoded by Moxd1 or Dbh.
- s-adenosyl-l-methionine + norepinephrine => proton + s-adenosyl-l-homocysteine + adrenaline in the cytosol. noradrenaline N-methyltransferase (EC 2.1.1.28), encoded by Pnmt.
- s-adenosyl-l-methionine + adrenaline => proton + s-adenosyl-l-homocysteine + metanephrine in the cytosol. S-Adenosyl-L-methionine:catechol O-methyltransferase (EC 2.1.1.6), encoded by Comtd1.
- s-adenosyl-l-methionine + norepinephrine => proton + s-adenosyl-l-homocysteine + l-normetanephrine in the cytosol. S-Adenosyl-L-methionine:catechol O-methyltransferase (EC 2.1.1.6), encoded by Comt or Comtd1.
- h2o + o2 + l-normetanephrine => ammonium + hydrogen peroxide + 3-methoxy-4-hydroxyphenylglycolaldehyde in the cytosol. monoamine oxidase (L-Normetanephrine) (EC 1.4.3.4), encoded by LOC100760815 or Maob.
- h2o + nicotinamide adenine dinucleotide + 3-methoxy-4-hydroxyphenylglycolaldehyde => 2 proton + nicotinamide adenine dinucleotide - reduced + 3-methoxy-4-hydroxymandelate in the cytosol. 3-Methoxy-4-hydroxyphenylglycolaldehyde:NAD+ oxidoreductase (EC 1.2.1.5), encoded by Aldh1a3 or Aldh3b2 or LOC100756470 or LOC100757371 or LOC100755596.
- hydrogen peroxide + dopaminium(1+) <=> 2 h2o + dopamine o-quinone in the cytosol. RE3095, encoded by Tpo or Prdx6.
- reduced glutathione + dopamine o-quinone <=> 5-s-glutathionyl-dopamine in the cytosol. RE2296, encoded by LOC100750644.
- h2o + 5-s-glutathionyl-l-dopa <=> l-glutamate(1-) + 5-s-cysteinylglycine dopa in the extracellular space. Gamma-Glutamyltransferase, encoded by Ggt5.
- h2o + o2 + methylamine => ammonium + hydrogen peroxide + formaldehyde in the cytosol. Methylamine oxidase (EC 1.4.3.21, 1.4.3.6), encoded by Aoc3 or LOC100763954 or Aoc2 or LOC100771382.
- nicotinamide adenine dinucleotide + reduced glutathione + formaldehyde <=> proton + nicotinamide adenine dinucleotide - reduced + s-formylglutathione in the cytosol. formaldehyde dehydrogenase (EC 1.1.1.284, 1.2.1.1), encoded by Adh5.
- h2o + s-formylglutathione => proton + reduced glutathione + formate in the cytosol. S-Formylglutathione hydralase, encoded by Esd.
- reduced glutathione + l-dopaquinone <=> 5-s-glutathionyl-l-dopa in the cytosol. RE1916, encoded by LOC100750644.
- o2 + 2 5,6-Dihydroxyindole => 2 h2o + 2 indole-5,6-quinone in the cytosol. 5, 6-Dihydroxyindole:Oxygen Oxidoreductase, encoded by LOC100752294.
- h2o + o2 + l-tyrosine => ammonium + hydrogen peroxide + 3-(4-hydroxyphenyl)pyruvate in the cytosol. L-Tyrosine:Oxygen Oxidoreductase (Deaminating) (EC 1.4.3.2), encoded by Il4i1.
- 2-oxoglutarate + l-tyrosine <=> l-glutamate(1-) + 3-(4-hydroxyphenyl)pyruvate in the cytosol. tyrosine transaminase (EC 2.6.1.1, 2.6.1.5, 2.6.1.57), encoded by Got1 or Tat.
- 2-oxoglutarate + l-tyrosine <=> l-glutamate(1-) + 3-(4-hydroxyphenyl)pyruvate in the mitochondrion. tyrosine transaminase, mitochondrial, encoded by Tat or Got2.